Path2Models BMID000000140662: Glutathione metabolism
Organism: Clostridium botulinum (strain Langeland / NCTC 10281 / Type F)
6 reactions and 4 genes.
The model assigns no subsystems; reactions are grouped by the KEGG pathway of their KEGG reaction, so a group may be only a fragment of its pathway. Arrows are two-way because the pipeline did not curate directions.

1. L-cysteinylglycine dipeptidase, EC 3.4.11.1, 3.4.11.2, 3.4.11.23, 3.4.13.-, 3.4.13.18, 3.4.13.3
   H2O + L-cysteinylglycine ⇌ glycine + L-cysteine zwitterion  (intracellular)
   Genes: CLI_1484 or CLI_2281 or CLI_2923
   KEGG R00899

2. R04951, EC 3.4.11.1, 3.4.11.2, 3.4.11.23, 3.4.13.-
   H2O + R-S-Cysteinylglycine ⇌ S-alkyl-L-cysteine + glycine  (intracellular)
   Genes: CLI_1484 or CLI_2281 or CLI_2923
   KEGG R04951

3. Isocitrate:NADP+ oxidoreductase (decarboxylating), EC 1.1.1.42
   CO(2) + 2-oxoglutarate + NADPH ⇌ NADP(+) + isocitrate(3-)  (intracellular)
   Genes: CLI_0504
   KEGG R00267

4. D-glucose-6-phosphate:NADP+ 1-oxidoreductase, EC 1.1.1.49
   H(+) + 6-O-phosphono-D-glucono-1,5-lactone + NADPH ⇌ NADP(+) + beta-D-glucose 6-phosphate(2-)  (intracellular)
   KEGG R00835, R02736

5. 6-phospho-D-gluconate:NADP+ 2-oxidoreductase (decarboxylating), EC 1.1.1.-, 1.1.1.44
   CO(2) + D-ribulose 5-phosphate(2-) + NADPH ⇌ 6-phosphonatooxy-D-gluconate + NADP(+)  (intracellular)
   KEGG R01528

6. S-adenosylmethioninamine:putrescine 3-aminopropyltransferase, EC 2.5.1.16
   H(+) + spermidine(3+) + 5'-S-methyl-5'-thioadenosine ⇌ putrescine + S-adenosylmethioninaminium  (intracellular)
   KEGG R01920